Cardiolipin Biosynthesis CL(20:5(5Z,8Z,11Z,14Z,17Z)/20:5(5Z,8Z,11Z,14Z,17Z)/18:2(9Z,12Z)/22:6(4Z,7Z,10Z,13Z,16Z,19Z)) (SMP0338050)

Organism: Mus musculus
Category: Metabolite Pathway / Metabolic

Reactions among these elements
1. Dihydroxyacetone phosphate + NADH => Glycerol 3-phosphate + NAD; catalyst: Glycerol-3-phosphate dehydrogenase [NAD(+)], cytoplasmic (Gpd1)
2. CDP-DG(20:5(5Z,8Z,11Z,14Z,17Z)/20:5(5Z,8Z,11Z,14Z,17Z)) + Glycerol 3-phosphate => PGP(20:5(5Z,8Z,11Z,14Z,17Z)/20:5(5Z,8Z,11Z,14Z,17Z)) + Cytidine monophosphate; catalyst: CDP-diacylglycerol--glycerol-3-phosphate 3-phosphatidyltransferase, mitochondrial
3. Eicosapentaenoyl-CoA + Glycerol 3-phosphate => Coenzyme A + LysoPA(20:5(5Z,8Z,11Z,14Z,17Z)/0:0); catalyst: Glycerol-3-phosphate acyltransferase (Gpam)
4. LysoPA(20:5(5Z,8Z,11Z,14Z,17Z)/0:0) + Eicosapentaenoyl-CoA => Coenzyme A + PA(20:5(5Z,8Z,11Z,14Z,17Z)/20:5(5Z,8Z,11Z,14Z,17Z)); catalyst: 1-Acyl-sn-glycerol-3-phosphate acyltransferase epsilon

Proteins
Glycerol-3-phosphate dehydrogenase [NAD(+)], cytoplasmic (Gpd1, P13707); Glycerol-3-phosphate dehydrogenase [NAD(+)], cytoplasmic (Gpd1, Q5DTS5); 1-Acyl-sn-glycerol-3-phosphate acyltransferase epsilon (Agpat5, Q9D1E8); 1-acyl-sn-glycerol-3-phosphate acyltransferase epsilon (Agpat5, Q8CGN6); Phosphatidate cytidylyltransferase 2 (Cds2, Q99L43); Phosphatidate cytidylyltransferase 2 (Cds2, Q6NSU1); CDP-diacylglycerol--glycerol-3-phosphate 3-phosphatidyltransferase, mitochondrial (Pgs1, Q8BHF7); CDP-diacylglycerol--glycerol-3-phosphate 3-phosphatidyltransferase, mitochondrial (Pgs1, Q8R4R7); Phosphatidylglycerophosphatase and protein-tyrosine phosphatase 1 (Ptpmt1, Q66GT5); Phosphatidylglycerophosphatase and protein-tyrosine phosphatase 1 (Ptpmt1, Q9D622); Glycerol-3-phosphate acyltransferase; Cardiolipin synthase

Genes in the diagram
Gpam, Crls1

Metabolites
CDP-DG(18:2(9Z,12Z)/22:6(4Z,7Z,10Z,13Z,16Z,19Z)); CDP-DG(20:5(5Z,8Z,11Z,14Z,17Z)/20:5(5Z,8Z,11Z,14Z,17Z)); Coenzyme A; Cytidine monophosphate; Cytidine triphosphate; Dihydroxyacetone phosphate; Eicosapentaenoyl-CoA; Glycerol 3-phosphate; Hydrogen Ion; LysoPA(20:5(5Z,8Z,11Z,14Z,17Z)/0:0); NAD; NADH; PA(20:5(5Z,8Z,11Z,14Z,17Z)/20:5(5Z,8Z,11Z,14Z,17Z)); PG(16:0/16:0); PGP(20:5(5Z,8Z,11Z,14Z,17Z)/20:5(5Z,8Z,11Z,14Z,17Z)); Phosphate; Pyrophosphate; Water

Summary
Cardiolipin (CL) is an important component of the inner mitochondrial membrane where it constitutes about 20% of the total lipid composition. It is essential for the optimal function of numerous enzymes that are involved in mitochondrial energy metabolism (Wikipedia). Cardiolipin biosynthesis occurs mainly in the mitochondria, but there also exists an alternative synthesis route for CDP-diacylglycerol that takes place in the endoplasmic reticulum. This second route may supplement this pathway. All membrane-localized enzymes are coloured dark green in the image. First, dihydroxyacetone phosphate (or glycerone phosphate) from glycolysis is used by the cytosolic enzyme glycerol-3-phosphate dehydrogenase [NAD(+)] to synthesize sn-glycerol 3-phosphate. Second, the mitochondrial outer membrane enzyme glycerol-3-phosphate acyltransferase esterifies an acyl-group to the sn-1 position of sn-glycerol 3-phosphate to form 1-acyl-sn-glycerol 3-phosphate (lysophosphatidic acid or LPA). Third, the enzyme 1-acyl-sn-glycerol-3-phosphate acyltransferase converts LPA into phosphatidic acid (PA or 1,2-diacyl-sn-glycerol 3-phosphate) by esterifying an acyl-group to the sn-2 position of the glycerol backbone. PA is then transferred to the inner mitochondrial membrane to continue cardiolipin synthesis. Fourth, magnesium-dependent phosphatidate cytidylyltransferase catalyzes the conversion of PA into CDP-diacylglycerol. Fifth, CDP-diacylglycerol--glycerol-3-phosphate 3-phosphatidyltransferase synthesizes phosphatidylglycerophosphate (PGP). Sixth, phosphatidylglycerophosphatase and protein-tyrosine phosphatase dephosphorylates PGP to form phosphatidylglycerol (PG). Last, cardiolipin synthase catalyzes the synthesis of cardiolipin by transferring a phosphatidyl group from a second CDP-diacylglycerol to PG. It requires a divalent metal cation cofactor.

References
PMID 3027100, PMID 3755721, PMID 3015943, PMID 1721057, PMID 16682971, PMID 16141072